Butanoate metabolism in Escherichia coli 2850400
Subsystem of AGORA2 Escherichia coli 2850400, a genome-scale metabolic model of Escherichia coli 2850400, version 2.01. It holds 9 reactions and 8 genes.

1. (S)-3-Hydroxybutanoyl-coa[c] 3-epimerase, EC 5.1.2.3
   (S)-3-hydroxybutanoyl-CoA(4-) <=> (R)-3-hydroxybutanoyl-CoA(4-)  (cytosol)
   Genes: (EC2850400_RS03305 or EC2850400_RS11215) or (EC2850400_RS03305 or EC2850400_RS11215)
   MetaNetX MNXR6494

2. Acetyl-CoA:acetoacetyl-CoA transferase, reversible, EC 2.8.3.8
   Acetoacetyl-CoA + Acetate <=> Acetoacetate + Acetyl-CoA  (cytosol)
   Genes: EC2850400_RS14465 and EC2850400_RS14465
   MetaNetX MNXR340

3. (R)-3-Hydroxybutanoate:NAD+ oxidoreductase, EC 1.1.1.30
   (R)-3-hydroxybutyrate + Nicotinamide adenine dinucleotide <=> Acetoacetate + proton + Nicotinamide adenine dinucleotide - reduced  (cytosol)
   Genes: EC2850400_RS09670
   MetaNetX MNXR943

4. Acetyl-CoA:butyrate-CoA transferase, reversible, EC 2.8.3.8
   Acetate + Butanoyl-CoA <=> Acetyl-CoA + Butyrate  (cytosol)
   Genes: EC2850400_RS14465 and EC2850400_RS14465
   MetaNetX MNXR980

5. glutaryl-CoA dehydrogenase, EC 1.3.8.6
   Flavin adenine dinucleotide oxidized + glutaryl-CoA(5-) + proton => crotonoyl-CoA(4-) + Carbon dioxide + Flavin adenine dinucleotide reduced  (cytosol)
   MetaNetX MNXR83034

6. acyl-CoA dehydrogenase (butanoyl-CoA), EC 1.3.8.1
   crotonoyl-CoA(4-) + proton + Nicotinamide adenine dinucleotide - reduced <=> Butanoyl-CoA + Nicotinamide adenine dinucleotide  (cytosol)
   Genes: EC2850400_RS22270
   MetaNetX MNXR410

7. malate decarboxylating oxidoreductase (decarboxylating), EC 1.1.1.83
   D-Malate + Nicotinamide adenine dinucleotide => Carbon dioxide + Nicotinamide adenine dinucleotide - reduced + Pyruvate  (cytosol)
   Genes: EC2850400_RS13945 and EC2850400_RS13945
   MetaNetX MNXR3382

8. succinate-semialdehyde dehydrogenase (NAD), reversible, EC 1.2.1.16, 1.2.1.24
   Water + Nicotinamide adenine dinucleotide + Succinic semialdehyde <=> 2 proton + Nicotinamide adenine dinucleotide - reduced + Succinate  (cytosol)
   Genes: EC2850400_RS15620
   MetaNetX MNXR4909

9. succinate-semialdehyde dehydrogenase (NADP), reversible, EC 1.2.1.16
   Water + Nicotinamide adenine dinucleotide phosphate + Succinic semialdehyde <=> 2 proton + Nicotinamide adenine dinucleotide phosphate - reduced + Succinate  (cytosol)
   Genes: EC2850400_RS10050
   MetaNetX MNXR4910